One subsystem of AGORA2 Staphylococcus aureus A9781, a genome-scale metabolic model of Staphylococcus aureus A9781, version 2.01: 6 reactions and 6 genes.

reaction | equation | compartment | EC | gene rule | PMID
D-Fructose 1-Phosphate D-Glyceraldehyde-3-Phosphate-Lyase | D-Fructose 1-phosphate ⇌ Dihydroxyacetone phosphate + D-Glyceraldehyde | cytosol | 4.1.2.13 | SAOG_RS08305 | -
Hexokinase (D-Mannose:ATP) | ATP + D-Mannose → ADP + proton + D-Mannose 6-phosphate | cytosol | 2.7.1.1, 2.7.1.7 | - | -
Mannose-6-Phosphate Isomerase | D-Mannose 6-phosphate ⇌ D-Fructose 6-phosphate | cytosol | 5.3.1.8 | SAOG_RS06245 or SAOG_RS06070 | -
mannitol-1-phosphate 5-dehydrogenase | D-Mannitol 1-phosphate + Nicotinamide adenine dinucleotide ⇌ D-Fructose 6-phosphate + proton + Nicotinamide adenine dinucleotide - reduced | cytosol | 1.1.1.17 | SAOG_RS06125 | -
Phosphomannomutase | D-Mannose 1-phosphate ⇌ D-Mannose 6-phosphate | cytosol | 5.4.2.8 | SAOG_RS12970 | -
Hexokinase (D-Fructose:ATP) | ATP + D-Fructose → ADP + D-Fructose 6-phosphate + proton | cytosol | 2.7.1.1, 2.7.1.4 | SAOG_RS05220 | -

Subsystem: Fructose and mannose metabolism